A KEGG organism pathway
Organism: Ferrimonas balearica (Prokaryotes > Bacteria > other Gammaproteobacteria > Ferrimonas) (part 3 of 8)
The steps and any description are KEGG's general ones. This genome's genes are matched to them by orthology.

[Reaction sequence 17]
6. New starting compound: Aminoimidazole ribotide <=> 4-Amino-2-methyl-5-(phosphooxymethyl)pyrimidine. Aminoimidazole ribotide + S-Adenosyl-L-methionine <=> 4-Amino-2-methyl-5-(phosphooxymethyl)pyrimidine + 5'-Deoxyadenosine + L-Methionine + Formate + CO (R03472, EC 4.1.99.17). Catalysed by phosphomethylpyrimidine synthase: Fbal_2034.
7. 4-Amino-2-methyl-5-(phosphooxymethyl)pyrimidine <=> 4-Amino-5-hydroxymethyl-2-methylpyrimidine diphosphate. ATP + 4-Amino-2-methyl-5-(phosphooxymethyl)pyrimidine <=> ADP + 4-Amino-5-hydroxymethyl-2-methylpyrimidine diphosphate (R04509, EC 2.7.4.7). Catalysed by hydroxymethylpyrimidine kinase / phosphomethylpyrimidine kinase / thiamine-phosphate diphosphorylase: Fbal_2033.
8. 4-Amino-5-hydroxymethyl-2-methylpyrimidine diphosphate + 2-(2-Carboxy-4-methylthiazol-5-yl)ethyl phosphate <=> Thiamin monophosphate. 4-Amino-5-hydroxymethyl-2-methylpyrimidine diphosphate + 2-(2-Carboxy-4-methylthiazol-5-yl)ethyl phosphate <=> Thiamin monophosphate + Diphosphate + CO2 (R10712, EC 2.5.1.3). Catalysed by hydroxymethylpyrimidine kinase / phosphomethylpyrimidine kinase / thiamine-phosphate diphosphorylase: Fbal_2033.
9. Thiamin monophosphate <=> Thiamin diphosphate. ATP + Thiamin monophosphate <=> ADP + Thiamin diphosphate (R00617, EC 2.7.4.16). Catalysed by thiamine-monophosphate kinase: Fbal_0836.

[Reaction sequence 18]
1. ADP <=> dADP. dADP + Thioredoxin disulfide + H2O <=> Thioredoxin + ADP (R02017, EC 1.17.4.1). Catalysed by ribonucleoside-diphosphate reductase alpha chain: Fbal_1946; ribonucleoside-diphosphate reductase beta chain: Fbal_1947.
2. dADP <=> dATP. ATP + dADP <=> ADP + dATP (R01137, EC 2.7.4.6). Catalysed by nucleoside-diphosphate kinase: Fbal_2752.
3. New starting compound: GDP <=> dGDP. dGDP + Thioredoxin disulfide + H2O <=> GDP + Thioredoxin (R02019, EC 1.17.4.1). Catalysed by ribonucleoside-diphosphate reductase alpha chain: Fbal_1946; ribonucleoside-diphosphate reductase beta chain: Fbal_1947.
4. dGDP <=> dGTP. ATP + dGDP <=> ADP + dGTP (R01857, EC 2.7.4.6). Catalysed by nucleoside-diphosphate kinase: Fbal_2752.
5. New starting compound: CDP <=> dCDP. dCDP + Thioredoxin disulfide + H2O <=> Thioredoxin + CDP (R02024, EC 1.17.4.1). Catalysed by ribonucleoside-diphosphate reductase alpha chain: Fbal_1946; ribonucleoside-diphosphate reductase beta chain: Fbal_1947.
6. dCDP <=> dCTP. ATP + dCDP <=> ADP + dCTP (R02326, EC 2.7.4.6). Catalysed by nucleoside-diphosphate kinase: Fbal_2752.
7. New starting compound: UDP <=> dUDP. dUDP + Thioredoxin disulfide + H2O <=> Thioredoxin + UDP (R02018, EC 1.17.4.1). Catalysed by ribonucleoside-diphosphate reductase alpha chain: Fbal_1946; ribonucleoside-diphosphate reductase beta chain: Fbal_1947.
8. dUDP <=> dUTP. ATP + dUDP <=> ADP + dUTP (R02331, EC 2.7.4.6). Catalysed by nucleoside-diphosphate kinase: Fbal_2752.

[Reaction sequence 19]
1. Oxaloacetate <=> Phosphoenolpyruvate. ATP + Oxaloacetate <=> ADP + Phosphoenolpyruvate + CO2 (R00341, EC 4.1.1.49). Catalysed by phosphoenolpyruvate carboxykinase (ATP): Fbal_0210.
2. Phosphoenolpyruvate <=> 2-Phospho-D-glycerate. 2-Phospho-D-glycerate <=> Phosphoenolpyruvate + H2O (R00658, EC 4.2.1.11). Catalysed by enolase 1/2/3: Fbal_0845.
3. 2-Phospho-D-glycerate <=> 3-Phospho-D-glycerate (R01518, EC 5.4.2.12). Catalysed by 2,3-bisphosphoglycerate-independent phosphoglycerate mutase: Fbal_3756.
4. 3-Phospho-D-glycerate <=> 3-Phospho-D-glyceroyl phosphate. ATP + 3-Phospho-D-glycerate <=> ADP + 3-Phospho-D-glyceroyl phosphate (R01512, EC 2.7.2.3). Catalysed by phosphoglycerate kinase: Fbal_3079.
5. 3-Phospho-D-glyceroyl phosphate <=> D-Glyceraldehyde 3-phosphate. D-Glyceraldehyde 3-phosphate + Orthophosphate + NAD+ <=> 3-Phospho-D-glyceroyl phosphate + NADH + H+ (R01061, EC 1.2.1.12). Catalysed by glyceraldehyde 3-phosphate dehydrogenase (phosphorylating): Fbal_1956, Fbal_1958.
6. D-Glyceraldehyde 3-phosphate <=> Glycerone phosphate (R01015, EC 5.3.1.1). Catalysed by triosephosphate isomerase (TIM): Fbal_2878.
7. Glycerone phosphate + D-Glyceraldehyde 3-phosphate <=> D-Fructose 1,6-bisphosphate. D-Fructose 1,6-bisphosphate <=> Glycerone phosphate + D-Glyceraldehyde 3-phosphate (R01068, EC 4.1.2.13). Catalysed by fructose-bisphosphate aldolase, class II: Fbal_3078.
8. D-Fructose 1,6-bisphosphate <=> D-Fructose 6-phosphate. D-Fructose 1,6-bisphosphate + H2O <=> D-Fructose 6-phosphate + Orthophosphate (R00762, EC 3.1.3.11). Catalysed by fructose-1,6-bisphosphatase I: Fbal_0576.

[Reaction sequence 20]
1. Chorismate <=> 4-Hydroxybenzoate. Reaction R01302 (Fbal_0159), as in step 1 of reaction sequence 15.
2. 4-Hydroxybenzoate + all-trans-Polyprenyl diphosphate <=> 4-Hydroxy-3-polyprenylbenzoate. Reaction R05000 (Fbal_3575), as in step 2 of reaction sequence 15.
3. 4-Hydroxy-3-polyprenylbenzoate <=> 2-Polyprenylphenol. Reaction R04985 (Fbal_3570, Fbal_0583), as in step 3 of reaction sequence 15.
4. 2-Polyprenylphenol <=> 2-Polyprenyl-6-hydroxyphenol. 2-Polyprenylphenol + Prephenate + Acceptor <=> 2-Polyprenyl-6-hydroxyphenol + Phenylpyruvate + CO2 + Reduced acceptor (R13439, EC 1.97.1.15). Catalysed by 2-(all-trans-polyprenyl)phenol 6-hydroxylase (prephenate) UbiU: Fbal_0920; 2-(all-trans-polyprenyl)phenol 6-hydroxylase (prephenate) UbiV: Fbal_0919.
5. 2-Polyprenyl-6-hydroxyphenol <=> 2-Polyprenyl-6-methoxyphenol. Reaction R08769 (Fbal_1944), as in step 5 of reaction sequence 15.
6. 2-Polyprenyl-6-methoxyphenol <=> 2-Methoxy-6-all-trans-polyprenyl-1,4-benzoquinol. 2-Polyprenyl-6-methoxyphenol + Prephenate + Acceptor <=> 2-Methoxy-6-all-trans-polyprenyl-1,4-benzoquinol + Phenylpyruvate + CO2 + Reduced acceptor (R13440, EC 1.97.1.15). Catalysed by 2-(all-trans-polyprenyl)phenol 6-hydroxylase (prephenate) UbiU: Fbal_0920; 2-(all-trans-polyprenyl)phenol 6-hydroxylase (prephenate) UbiV: Fbal_0919.
7. 2-Methoxy-6-all-trans-polyprenyl-1,4-benzoquinol <=> 5-Methoxy-2-methyl-3-(all-trans-polyprenyl)benzene-1,4-diol. Reaction R09737 (Fbal_3547), as in step 7 of reaction sequence 15.
8. 5-Methoxy-2-methyl-3-(all-trans-polyprenyl)benzene-1,4-diol <=> 3-Demethylubiquinol. 5-Methoxy-2-methyl-3-(all-trans-polyprenyl)benzene-1,4-diol + Prephenate + Acceptor <=> 3-Demethylubiquinol + Phenylpyruvate + CO2 + Reduced acceptor (R13441, EC 1.97.1.15). Catalysed by 2-(all-trans-polyprenyl)phenol 6-hydroxylase (prephenate) UbiU: Fbal_0920; 2-(all-trans-polyprenyl)phenol 6-hydroxylase (prephenate) UbiV: Fbal_0919.
9. 3-Demethylubiquinol <=> Ubiquinol. Reaction R12657 (Fbal_1944), as in step 9 of reaction sequence 15.

[Reaction sequence 21]
1. GTP <=> Formamidopyrimidine nucleoside triphosphate. Reaction R00428 (Fbal_1509, Fbal_0659), as in step 1 of reaction sequence 4.
2. Formamidopyrimidine nucleoside triphosphate <=> 2,5-Diaminopyrimidine nucleoside triphosphate. Reaction R05046 (Fbal_1509, Fbal_0659), as in step 2 of reaction sequence 4.
3. 2,5-Diaminopyrimidine nucleoside triphosphate <=> 2,5-Diamino-6-(5'-triphosphoryl-3',4'-trihydroxy-2'-oxopentyl)-amino-4-oxopyrimidine. Reaction R05048 (Fbal_1509, Fbal_0659), as in step 3 of reaction sequence 4.
4. 2,5-Diamino-6-(5'-triphosphoryl-3',4'-trihydroxy-2'-oxopentyl)-amino-4-oxopyrimidine <=> 7,8-Dihydroneopterin 3'-triphosphate. Reaction R04639 (Fbal_1509, Fbal_0659), as in step 4 of reaction sequence 4.
5. 7,8-Dihydroneopterin 3'-triphosphate <=> 6-Carboxy-5,6,7,8-tetrahydropterin. 7,8-Dihydroneopterin 3'-triphosphate + H2O <=> 6-Carboxy-5,6,7,8-tetrahydropterin + Acetaldehyde + Triphosphate (R09959, EC 4.1.2.50). Catalysed by 6-pyruvoyltetrahydropterin/6-carboxytetrahydropterin synthase: Fbal_1383.
6. 6-Carboxy-5,6,7,8-tetrahydropterin <=> 7-Carboxy-7-carbaguanine. 6-Carboxy-5,6,7,8-tetrahydropterin <=> 7-Carboxy-7-carbaguanine + Ammonia (R10002, EC 4.3.99.3). Catalysed by 7-carboxy-7-deazaguanine synthase: Fbal_1382, Fbal_3247.
7. 7-Carboxy-7-carbaguanine <=> 7-Cyano-7-carbaguanine. 2 ATP + Ammonia + 7-Carboxy-7-carbaguanine <=> 2 AMP + 2 Diphosphate + 7-Cyano-7-carbaguanine (R09978, EC 6.3.4.20). Catalysed by 7-cyano-7-deazaguanine synthase: Fbal_2229, Fbal_3245.
8. 7-Cyano-7-carbaguanine <=> 7-Aminomethyl-7-carbaguanine. 7-Aminomethyl-7-carbaguanine + 2 NADP+ <=> 7-Cyano-7-carbaguanine + 2 NADPH + 2 H+ (R07605, EC 1.7.1.13). Catalysed by 7-cyano-7-deazaguanine reductase: Fbal_0932.

[Reaction sequence 22]
1. Oxaloacetate + Propanoyl-CoA <=> 2-Methylcitrate. 2-Methylcitrate + CoA <=> Propanoyl-CoA + Oxaloacetate + H2O (R00931, EC 2.3.3.5). Catalysed by 2-methylcitrate synthase: Fbal_3658.
2. 2-Methylcitrate <=> 2-Methyl-trans-aconitate. 2-Methylcitrate <=> 2-Methyl-trans-aconitate + H2O (R11263, EC 4.2.1.117). Catalysed by 2-methylcitrate dehydratase (2-methyl-trans-aconitate forming): aconitase (Fbal_3659).
3. 2-Methyl-trans-aconitate <=> (Z)-But-2-ene-1,2,3-tricarboxylate (R11264, EC 5.3.3.-). Catalysed by 2-methylaconitate isomerase: Fbal_3660.
4. (Z)-But-2-ene-1,2,3-tricarboxylate <=> (2S,3R)-3-Hydroxybutane-1,2,3-tricarboxylate. (2S,3R)-3-Hydroxybutane-1,2,3-tricarboxylate <=> (Z)-But-2-ene-1,2,3-tricarboxylate + H2O (R04425, EC 4.2.1.99). Catalysed by aconitate hydratase 2 / 2-methylisocitrate dehydratase: Fbal_0376.
5. (2S,3R)-3-Hydroxybutane-1,2,3-tricarboxylate <=> Succinate. (2S,3R)-3-Hydroxybutane-1,2,3-tricarboxylate <=> Pyruvate + Succinate (R00409, EC 4.1.3.30). Catalysed by isocitrate/methylisocitrate lyase: Fbal_2784; methylisocitrate lyase: Fbal_3657.
6. Succinate <=> Fumarate. Reaction R02164 (Fbal_0457, Fbal_2489, Fbal_2488, Fbal_2491, Fbal_2490, Fbal_0458, Fbal_0456), as in step 8 of reaction sequence 3.
7. Fumarate <=> (S)-Malate. Reaction R01082 (Fbal_1767), as in step 9 of reaction sequence 3.
8. (S)-Malate <=> Oxaloacetate. Reaction R00342 (Fbal_3374), as in step 10 of reaction sequence 3.

[Reaction sequence 23]
1. Phosphoenolpyruvate + D-Erythrose 4-phosphate <=> 2-Dehydro-3-deoxy-D-arabino-heptonate 7-phosphate. Phosphoenolpyruvate + D-Erythrose 4-phosphate + H2O <=> 2-Dehydro-3-deoxy-D-arabino-heptonate 7-phosphate + Orthophosphate (R01826, EC 2.5.1.54). Catalysed by 3-deoxy-7-phosphoheptulonate synthase: Fbal_0743, Fbal_0880, Fbal_2203; 3-deoxy-7-phosphoheptulonate synthase: Fbal_2535.
2. 2-Dehydro-3-deoxy-D-arabino-heptonate 7-phosphate <=> 3-Dehydroquinate. 2-Dehydro-3-deoxy-D-arabino-heptonate 7-phosphate <=> 3-Dehydroquinate + Orthophosphate (R03083, EC 4.2.3.4). Catalysed by 3-dehydroquinate synthase: Fbal_0322.
3. 3-Dehydroquinate <=> 3-Dehydroshikimate. 3-Dehydroquinate <=> 3-Dehydroshikimate + H2O (R03084, EC 4.2.1.10). Catalysed by 3-dehydroquinate dehydratase II: Fbal_0470.
4. 3-Dehydroshikimate <=> Shikimate. Shikimate + NADP+ <=> 3-Dehydroshikimate + NADPH + H+ (R02413, EC 1.1.1.25). Catalysed by shikimate dehydrogenase: Fbal_0033.
5. Shikimate <=> Shikimate 3-phosphate. ATP + Shikimate <=> ADP + Shikimate 3-phosphate (R02412, EC 2.7.1.71). Catalysed by shikimate kinase: Fbal_0321.
6. Shikimate 3-phosphate <=> 5-O-(1-Carboxyvinyl)-3-phosphoshikimate. Phosphoenolpyruvate + Shikimate 3-phosphate <=> Orthophosphate + 5-O-(1-Carboxyvinyl)-3-phosphoshikimate (R03460, EC 2.5.1.19). Catalysed by 3-phosphoshikimate 1-carboxyvinyltransferase: Fbal_1940.
7. 5-O-(1-Carboxyvinyl)-3-phosphoshikimate <=> Chorismate. 5-O-(1-Carboxyvinyl)-3-phosphoshikimate <=> Chorismate + Orthophosphate (R01714, EC 4.2.3.5). Catalysed by chorismate synthase: Fbal_2621.

[Reaction sequence 24]
1. D-Erythrose 4-phosphate <=> 4-Phospho-D-erythronate. D-Erythrose 4-phosphate + NAD+ + H2O <=> 4-Phospho-D-erythronate + NADH + H+ (R01825, EC 1.2.1.72). Catalysed by D-erythrose 4-phosphate dehydrogenase: Fbal_3080.
2. 4-Phospho-D-erythronate <=> 2-Oxo-3-hydroxy-4-phosphobutanoate. 4-Phospho-D-erythronate + NAD+ <=> 2-Oxo-3-hydroxy-4-phosphobutanoate + NADH + H+ (R04210, EC 1.1.1.290). Catalysed by erythronate-4-phosphate dehydrogenase: Fbal_2614.
3. 2-Oxo-3-hydroxy-4-phosphobutanoate <=> O-Phospho-4-hydroxy-L-threonine. O-Phospho-4-hydroxy-L-threonine + 2-Oxoglutarate <=> 2-Oxo-3-hydroxy-4-phosphobutanoate + L-Glutamate (R05085, EC 2.6.1.52). Catalysed by phosphoserine aminotransferase: Fbal_1942.
4. O-Phospho-4-hydroxy-L-threonine <=> 2-Amino-3-oxo-4-phosphonooxybutyrate. O-Phospho-4-hydroxy-L-threonine + NAD+ <=> 2-Amino-3-oxo-4-phosphonooxybutyrate + NADH + H+ (R05681, EC 1.1.1.262). Catalysed by 4-hydroxythreonine-4-phosphate dehydrogenase: Fbal_3361.
5. 2-Amino-3-oxo-4-phosphonooxybutyrate <=> 3-Amino-2-oxopropyl phosphate. 2-Amino-3-oxo-4-phosphonooxybutyrate <=> 3-Amino-2-oxopropyl phosphate + CO2 (R07406, EC 1.1.1.262). Catalysed by 4-hydroxythreonine-4-phosphate dehydrogenase: Fbal_3361.
6. 3-Amino-2-oxopropyl phosphate <=> Pyridoxine phosphate. 3-Amino-2-oxopropyl phosphate + 1-Deoxy-D-xylulose 5-phosphate <=> Pyridoxine phosphate + Orthophosphate + 2 H2O (R05838, EC 2.6.99.2). Catalysed by pyridoxine 5-phosphate synthase: Fbal_0733.
7. Pyridoxine phosphate <=> Pyridoxal phosphate. Pyridoxine phosphate + Oxygen <=> Hydrogen peroxide + Pyridoxal phosphate (R00278, EC 1.4.3.5). Catalysed by pyridoxamine 5'-phosphate oxidase: Fbal_1574.

[Reaction sequence 25]
1. D-Fructose 6-phosphate <=> D-Glucosamine 6-phosphate. L-Glutamine + D-Fructose 6-phosphate <=> L-Glutamate + D-Glucosamine 6-phosphate (R00768, EC 2.6.1.16). Catalysed by glutamine---fructose-6-phosphate transaminase (isomerizing): Fbal_2920, Fbal_3781.
2. D-Glucosamine 6-phosphate <=> alpha-D-Glucosamine 1-phosphate. alpha-D-Glucosamine 1-phosphate <=> D-Glucosamine 6-phosphate (R02060, EC 5.4.2.10). Catalysed by phosphoglucosamine mutase: Fbal_1112.
3. alpha-D-Glucosamine 1-phosphate <=> N-Acetyl-alpha-D-glucosamine 1-phosphate. Acetyl-CoA + alpha-D-Glucosamine 1-phosphate <=> CoA + N-Acetyl-alpha-D-glucosamine 1-phosphate (R05332, EC 2.3.1.157). Catalysed by bifunctional UDP-N-acetylglucosamine pyrophosphorylase / glucosamine-1-phosphate N-acetyltransferase: Fbal_3783.
4. N-Acetyl-alpha-D-glucosamine 1-phosphate <=> UDP-N-acetyl-alpha-D-glucosamine. UTP + N-Acetyl-alpha-D-glucosamine 1-phosphate <=> Diphosphate + UDP-N-acetyl-alpha-D-glucosamine (R00416, EC 2.7.7.23). Catalysed by bifunctional UDP-N-acetylglucosamine pyrophosphorylase / glucosamine-1-phosphate N-acetyltransferase: Fbal_3783.
5. UDP-N-acetyl-alpha-D-glucosamine <=> UDP-N-acetyl-3-(1-carboxyvinyl)-D-glucosamine. Phosphoenolpyruvate + UDP-N-acetyl-alpha-D-glucosamine <=> UDP-N-acetyl-3-(1-carboxyvinyl)-D-glucosamine + Orthophosphate (R00660, EC 2.5.1.7). Catalysed by UDP-N-acetylglucosamine 1-carboxyvinyltransferase: Fbal_3429.
6. UDP-N-acetyl-3-(1-carboxyvinyl)-D-glucosamine <=> UDP-N-acetylmuramate. UDP-N-acetylmuramate + NAD+ <=> UDP-N-acetyl-3-(1-carboxyvinyl)-D-glucosamine + NADH + H+ (R03191, EC 1.3.1.98). Catalysed by UDP-N-acetylmuramate dehydrogenase: Fbal_0241. Alternatively: UDP-N-acetylmuramate + NADP+ <=> UDP-N-acetyl-3-(1-carboxyvinyl)-D-glucosamine + NADPH + H+ (R03192, EC 1.3.1.98). Catalysed by UDP-N-acetylmuramate dehydrogenase: Fbal_0241.

[Reaction sequence 26]
1. Chorismate <=> Anthranilate. Chorismate + Ammonia <=> Anthranilate + Pyruvate + H2O (R00985, EC 4.1.3.27). Catalysed by anthranilate synthase component I: Fbal_2536; anthranilate synthase component II: Fbal_2537. Alternatively: Chorismate + L-Glutamine <=> Anthranilate + Pyruvate + L-Glutamate (R00986, EC 4.1.3.27). Catalysed by anthranilate synthase component I: Fbal_2536; anthranilate synthase component II: Fbal_2537.
2. Anthranilate <=> N-(5-Phospho-D-ribosyl)anthranilate. N-(5-Phospho-D-ribosyl)anthranilate + Diphosphate <=> Anthranilate + 5-Phospho-alpha-D-ribose 1-diphosphate (R01073, EC 2.4.2.18). Catalysed by anthranilate phosphoribosyltransferase: Fbal_2538.
3. N-(5-Phospho-D-ribosyl)anthranilate <=> 1-(2-Carboxyphenylamino)-1-deoxy-D-ribulose 5-phosphate (R03509, EC 5.3.1.24). Catalysed by indole-3-glycerol phosphate synthase / phosphoribosylanthranilate isomerase: phosphoribosylanthranilate isomerase (Fbal_2539).
4. 1-(2-Carboxyphenylamino)-1-deoxy-D-ribulose 5-phosphate <=> Indoleglycerol phosphate. 1-(2-Carboxyphenylamino)-1-deoxy-D-ribulose 5-phosphate <=> Indoleglycerol phosphate + CO2 + H2O (R03508, EC 4.1.1.48). Catalysed by indole-3-glycerol phosphate synthase / phosphoribosylanthranilate isomerase: phosphoribosylanthranilate isomerase.
5. Indoleglycerol phosphate <=> L-Tryptophan. L-Serine + Indoleglycerol phosphate <=> L-Tryptophan + D-Glyceraldehyde 3-phosphate + H2O (R02722, EC 4.2.1.20). Catalysed by tryptophan synthase alpha chain: Fbal_2541; tryptophan synthase beta chain: Fbal_2540.

[Reaction sequence 27]
1. L-Glutamine <=> Carbamoyl phosphate. 2 ATP + L-Glutamine + HCO3- + H2O <=> 2 ADP + Orthophosphate + L-Glutamate + Carbamoyl phosphate (R00575, EC 6.3.5.5). Catalysed by carbamoyl-phosphate synthase large subunit: Fbal_2884; carbamoyl-phosphate synthase small subunit: Fbal_2885.
2. Carbamoyl phosphate <=> N-Carbamoyl-L-aspartate. Carbamoyl phosphate + L-Aspartate <=> Orthophosphate + N-Carbamoyl-L-aspartate (R01397, EC 2.1.3.2). Catalysed by aspartate carbamoyltransferase catalytic subunit: Fbal_3108; aspartate carbamoyltransferase regulatory subunit: Fbal_3109.
3. N-Carbamoyl-L-aspartate <=> (S)-Dihydroorotate. (S)-Dihydroorotate + H2O <=> N-Carbamoyl-L-aspartate (R01993, EC 3.5.2.3). Catalysed by dihydroorotase: Fbal_1619.
4. (S)-Dihydroorotate <=> Orotate. (S)-Dihydroorotate + Quinone <=> Orotate + Hydroquinone (R01868, EC 1.3.5.2). Catalysed by dihydroorotate dehydrogenase: Fbal_1884.
5. Orotate + 5-Phospho-alpha-D-ribose 1-diphosphate <=> Orotidine 5'-phosphate. Orotidine 5'-phosphate + Diphosphate <=> Orotate + 5-Phospho-alpha-D-ribose 1-diphosphate (R01870, EC 2.4.2.10). Catalysed by orotate phosphoribosyltransferase: Fbal_0128.
6. Orotidine 5'-phosphate <=> UMP. Orotidine 5'-phosphate <=> UMP + CO2 (R00965, EC 4.1.1.23). Catalysed by orotidine-5'-phosphate decarboxylase: Fbal_1934.

[Reaction sequence 28]
1. Acetyl-CoA + Oxaloacetate <=> Citrate. Reaction R00351 (Fbal_2492, Fbal_3658), as in step 1 of reaction sequence 3.
2. Citrate <=> cis-Aconitate. Reaction R01325 (Fbal_0376), as in step 2 of reaction sequence 3.
3. cis-Aconitate <=> Isocitrate. Reaction R01900 (Fbal_0376), as in step 2 of reaction sequence 3.
4. Isocitrate <=> Glyoxylate. Isocitrate <=> Succinate + Glyoxylate (R00479, EC 4.1.3.1). Catalysed by isocitrate/methylisocitrate lyase: Fbal_2784.
5. Acetyl-CoA + Glyoxylate <=> (S)-Malate. (S)-Malate + CoA <=> Acetyl-CoA + H2O + Glyoxylate (R00472, EC 2.3.3.9). Catalysed by malate synthase: Fbal_2785.
6. (S)-Malate <=> Oxaloacetate. Reaction R00342 (Fbal_3374), as in step 10 of reaction sequence 3.

[Reaction sequence 29]
1. UDP <=> dUDP. Reaction R02018 (Fbal_1946, Fbal_1947), as in step 7 of reaction sequence 18.
2. dUDP <=> dUTP. Reaction R02331 (Fbal_2752), as in step 8 of reaction sequence 18.
3. dUTP <=> dUMP. dUTP + H2O <=> dUMP + Diphosphate (R02100, EC 3.6.1.23). Catalysed by dUTP diphosphatase: Fbal_0130.
4. dUMP <=> dTMP. dUMP + 5,10-Methylenetetrahydrofolate <=> Dihydrofolate + dTMP (R02101, EC 2.1.1.45). Catalysed by thymidylate synthase: Fbal_0717.
5. dTMP <=> dTDP. ATP + dTMP <=> ADP + dTDP (R02094, EC 2.7.4.9). Catalysed by dTMP kinase: Fbal_1862.
6. dTDP <=> dTTP. ATP + dTDP <=> ADP + dTTP (R02093, EC 2.7.4.6). Catalysed by nucleoside-diphosphate kinase: Fbal_2752.

[Reaction sequence 30]
1. IMP <=> Xanthosine 5'-phosphate. IMP + NAD+ + H2O <=> Xanthosine 5'-phosphate + NADH + H+ (R01130, EC 1.1.1.205). Catalysed by IMP dehydrogenase: Fbal_2739.
2. Xanthosine 5'-phosphate <=> GMP. ATP + Xanthosine 5'-phosphate + Ammonia <=> AMP + Diphosphate + GMP (R01230, EC 6.3.5.2). Catalysed by GMP synthase (glutamine-hydrolysing): Fbal_1418, Fbal_2738. Alternatively: ATP + Xanthosine 5'-phosphate + L-Glutamine + H2O <=> AMP + Diphosphate + GMP + L-Glutamate (R01231, EC 6.3.5.2). Catalysed by GMP synthase (glutamine-hydrolysing): Fbal_1418, Fbal_2738.
3. GMP <=> GDP. ATP + GMP <=> ADP + GDP (R00332, EC 2.7.4.8). Catalysed by guanylate kinase: Fbal_0112.
4. GDP <=> GTP. ATP + GDP <=> ADP + GTP (R00330, EC 2.7.4.6). Catalysed by nucleoside-diphosphate kinase: Fbal_2752.

[Reaction sequence 31]
1. UMP <=> UDP. ATP + UMP <=> ADP + UDP (R00158, EC 2.7.4.22). Catalysed by uridylate kinase: Fbal_0954.
2. UDP <=> UTP. ATP + UDP <=> ADP + UTP (R00156, EC 2.7.4.6). Catalysed by nucleoside-diphosphate kinase: Fbal_2752.
3. UTP <=> CTP. ATP + UTP + Ammonia <=> ADP + Orthophosphate + CTP (R00571, EC 6.3.4.2). Catalysed by CTP synthase: Fbal_0844. Alternatively: ATP + UTP + L-Glutamine + H2O <=> ADP + Orthophosphate + CTP + L-Glutamate (R00573, EC 6.3.4.2). Catalysed by CTP synthase: Fbal_0844.
4. CTP <=> CDP. ATP + CDP <=> ADP + CTP (R00570, EC 2.7.4.6). Catalysed by nucleoside-diphosphate kinase: Fbal_2752.

[Reaction sequence 32]
1. L-Aspartate <=> Iminoaspartate. L-Aspartate + Oxygen <=> Iminoaspartate + Hydrogen peroxide (R00481, EC 1.4.3.16). Catalysed by L-aspartate oxidase: Fbal_0723.
2. Iminoaspartate <=> Quinolinate. Quinolinate + 2 H2O + Orthophosphate <=> Iminoaspartate + Glycerone phosphate (R04292, EC 2.5.1.72). Catalysed by quinolinate synthase: Fbal_2339.
3. Quinolinate <=> Nicotinate D-ribonucleotide. Nicotinate D-ribonucleotide + Diphosphate + CO2 <=> Quinolinate + 5-Phospho-alpha-D-ribose 1-diphosphate (R03348, EC 2.4.2.19). Catalysed by nicotinate-nucleotide pyrophosphorylase (carboxylating): Fbal_0365.
4. Nicotinate D-ribonucleotide <=> Deamino-NAD+. ATP + Nicotinate D-ribonucleotide <=> Diphosphate + Deamino-NAD+ (R03005, EC 2.7.7.18). Catalysed by nicotinate-nucleotide adenylyltransferase: Fbal_0822.
5. Deamino-NAD+ <=> NAD+. ATP + Deamino-NAD+ + L-Glutamine + H2O <=> AMP + Diphosphate + NAD+ + L-Glutamate (R00257, EC 6.3.5.1). Catalysed by NAD+ synthase (glutamine-hydrolysing): Fbal_0794.

[Reaction sequence 33]
1. L-Valine <=> 3-Methyl-2-oxobutanoic acid. Reaction R01214 (Fbal_3648), as in step 5 of reaction sequence 6.
2. 3-Methyl-2-oxobutanoic acid <=> 2-Dehydropantoate. 5,10-Methylenetetrahydrofolate + 3-Methyl-2-oxobutanoic acid + H2O <=> Tetrahydrofolate + 2-Dehydropantoate (R01226, EC 2.1.2.11). Catalysed by 3-methyl-2-oxobutanoate hydroxymethyltransferase: Fbal_3215.
3. 2-Dehydropantoate <=> (R)-Pantoate. (R)-Pantoate + NADP+ <=> 2-Dehydropantoate + NADPH + H+ (R02472, EC 1.1.1.169). Catalysed by 2-dehydropantoate 2-reductase: Fbal_0881.
4. New starting compound: L-Aspartate <=> beta-Alanine. L-Aspartate <=> beta-Alanine + CO2 (R00489, EC 4.1.1.11). Catalysed by aspartate 1-decarboxylase: Fbal_3217.
5. (R)-Pantoate + beta-Alanine <=> Pantothenate. ATP + (R)-Pantoate + beta-Alanine <=> AMP + Diphosphate + Pantothenate (R02473, EC 6.3.2.1). Catalysed by pantoate--beta-alanine ligase: Fbal_3216.

[Reaction sequence 34]
1. Pantothenate <=> D-4'-Phosphopantothenate. ATP + Pantothenate <=> ADP + D-4'-Phosphopantothenate (R03018, EC 2.7.1.33). Catalysed by type I pantothenate kinase: Fbal_0243.
2. D-4'-Phosphopantothenate <=> (R)-4'-Phosphopantothenoyl-L-cysteine. CTP + D-4'-Phosphopantothenate + L-Cysteine <=> CMP + Diphosphate + (R)-4'-Phosphopantothenoyl-L-cysteine (R04231, EC 6.3.2.5). Catalysed by phosphopantothenoylcysteine decarboxylase / phosphopantothenate---cysteine ligase: Fbal_0131.
3. (R)-4'-Phosphopantothenoyl-L-cysteine <=> Pantetheine 4'-phosphate. (R)-4'-Phosphopantothenoyl-L-cysteine <=> Pantetheine 4'-phosphate + CO2 (R03269, EC 4.1.1.36). Catalysed by phosphopantothenoylcysteine decarboxylase / phosphopantothenate---cysteine ligase: Fbal_0131.
4. Pantetheine 4'-phosphate <=> Dephospho-CoA. ATP + Pantetheine 4'-phosphate <=> Diphosphate + Dephospho-CoA (R03035, EC 2.7.7.3). Catalysed by pantetheine-phosphate adenylyltransferase: Fbal_0137.
5. Dephospho-CoA <=> CoA. ATP + Dephospho-CoA <=> ADP + CoA (R00130, EC 2.7.1.24). Catalysed by dephospho-CoA kinase: Fbal_0360.

[Reaction sequence 35]
1. Pimeloyl-[acyl-carrier protein] <=> 8-Amino-7-oxononanoate. Pimeloyl-[acyl-carrier protein] + L-Alanine <=> 8-Amino-7-oxononanoate + Acyl-carrier protein + CO2 (R10124, EC 2.3.1.47). Catalysed by 8-amino-7-oxononanoate synthase: Fbal_1375.
2. New starting compound: Pimeloyl-CoA <=> 8-Amino-7-oxononanoate. Pimeloyl-CoA + L-Alanine <=> 8-Amino-7-oxononanoate + CoA + CO2 (R03210, EC 2.3.1.47). Catalysed by 8-amino-7-oxononanoate synthase: Fbal_1375.
3. 8-Amino-7-oxononanoate <=> 7,8-Diaminononanoate. S-Adenosyl-L-methionine + 8-Amino-7-oxononanoate <=> S-Adenosyl-4-methylthio-2-oxobutanoate + 7,8-Diaminononanoate (R03231, EC 2.6.1.62). Catalysed by adenosylmethionine---8-amino-7-oxononanoate aminotransferase: Fbal_1373.
4. 7,8-Diaminononanoate <=> Dethiobiotin. ATP + 7,8-Diaminononanoate + CO2 <=> ADP + Orthophosphate + Dethiobiotin (R03182, EC 6.3.3.3). Catalysed by dethiobiotin synthetase: Fbal_1377.
5. Dethiobiotin <=> Biotin. Dethiobiotin + Sulfur donor + 2 S-Adenosyl-L-methionine + 2 e- + 2 H+ <=> Biotin + 2 L-Methionine + 2 5'-Deoxyadenosine (R01078, EC 2.8.1.6). Catalysed by biotin synthase: Fbal_1374, Fbal_2050.

[Reaction sequence 36]
1. GTP <=> (8S)-3',8-Cyclo-7,8-dihydroguanosine 5'-triphosphate. GTP + S-Adenosyl-L-methionine + Reduced acceptor <=> (8S)-3',8-Cyclo-7,8-dihydroguanosine 5'-triphosphate + 5'-Deoxyadenosine + L-Methionine + Acceptor (R09394, EC 4.1.99.22). Catalysed by GTP 3',8-cyclase: Fbal_3606, Fbal_3720.
2. (8S)-3',8-Cyclo-7,8-dihydroguanosine 5'-triphosphate <=> Precursor Z. (8S)-3',8-Cyclo-7,8-dihydroguanosine 5'-triphosphate + H2O <=> Precursor Z + Diphosphate (R11372, EC 4.6.1.17). Catalysed by cyclic pyranopterin monophosphate synthase: Fbal_3722.
3. Precursor Z <=> Molybdopterin. Precursor Z + 2 Thiocarboxy-[sulfur-carrier protein] <=> Molybdopterin + 2 Sulfur-carrier protein (R09395, EC 2.8.1.12). Catalysed by molybdopterin synthase catalytic subunit: Fbal_3724.
4. Molybdopterin <=> Adenylated molybdopterin. ATP + Molybdopterin <=> Diphosphate + Adenylated molybdopterin (R09726, EC 2.7.7.75). Catalysed by molybdopterin adenylyltransferase: Fbal_3721; molybdopterin adenylyltransferase: Fbal_1325.
5. Adenylated molybdopterin <=> Molybdoenzyme molybdenum cofactor. Adenylated molybdopterin + Molybdate <=> Molybdoenzyme molybdenum cofactor + AMP + H2O (R09735, EC 2.10.1.1). Catalysed by molybdopterin molybdotransferase: Fbal_3605, Fbal_3734.

[Reaction sequence 37]
1. IMP <=> N6-(1,2-Dicarboxyethyl)-AMP. GTP + IMP + L-Aspartate <=> GDP + Orthophosphate + N6-(1,2-Dicarboxyethyl)-AMP (R01135, EC 6.3.4.4). Catalysed by adenylosuccinate synthase: Fbal_0521.
2. N6-(1,2-Dicarboxyethyl)-AMP <=> AMP. N6-(1,2-Dicarboxyethyl)-AMP <=> Fumarate + AMP (R01083, EC 4.3.2.2). Catalysed by adenylosuccinate lyase: Fbal_1996.
3. AMP <=> ADP. ATP + AMP <=> 2 ADP (R00127, EC 2.7.4.3). Catalysed by adenylate kinase: Fbal_1187.
4. ADP <=> ATP. ATP + NDP <=> ADP + Nucleoside triphosphate (R00331, EC 2.7.4.6). Catalysed by nucleoside-diphosphate kinase: Fbal_2752.

[Reaction sequence 38]
1. L-Arginine <=> Agmatine. L-Arginine <=> Agmatine + CO2 (R00566, EC 4.1.1.19). Catalysed by arginine decarboxylase: Fbal_0607.
2. Agmatine <=> Putrescine. Agmatine + H2O <=> Putrescine + Urea (R01157, EC 3.5.3.11). Catalysed by agmatinase: Fbal_1739.
3. New starting compound: S-Adenosyl-L-methionine <=> S-Adenosylmethioninamine. S-Adenosyl-L-methionine + H+ <=> S-Adenosylmethioninamine + CO2 (R00178, EC 4.1.1.50). Catalysed by S-adenosylmethionine decarboxylase: Fbal_3001.
4. S-Adenosylmethioninamine + Putrescine <=> Spermidine. S-Adenosylmethioninamine + Putrescine <=> 5'-Methylthioadenosine + Spermidine (R01920, EC 2.5.1.16). Catalysed by spermidine synthase: Fbal_0606.

[Reaction sequence 39]
1. D-Ribulose 5-phosphate <=> D-Arabinose 5-phosphate. D-Arabinose 5-phosphate <=> D-Ribulose 5-phosphate (R01530, EC 5.3.1.13). Catalysed by arabinose-5-phosphate isomerase: Fbal_3437.
2. D-Arabinose 5-phosphate <=> 3-Deoxy-D-manno-octulosonate 8-phosphate. 3-Deoxy-D-manno-octulosonate 8-phosphate + Orthophosphate <=> Phosphoenolpyruvate + D-Arabinose 5-phosphate + H2O (R03254, EC 2.5.1.55). Catalysed by 2-dehydro-3-deoxyphosphooctonate aldolase (KDO 8-P synthase): Fbal_2821.
3. 3-Deoxy-D-manno-octulosonate 8-phosphate <=> 3-Deoxy-D-manno-octulosonate. 3-Deoxy-D-manno-octulosonate 8-phosphate + H2O <=> 3-Deoxy-D-manno-octulosonate + Orthophosphate (R03350, EC 3.1.3.45). Catalysed by 3-deoxy-D-manno-octulosonate 8-phosphate phosphatase (KDO 8-P phosphatase): Fbal_3438.
4. 3-Deoxy-D-manno-octulosonate <=> CMP-3-deoxy-D-manno-octulosonate. CTP + 3-Deoxy-D-manno-octulosonate <=> Diphosphate + CMP-3-deoxy-D-manno-octulosonate (R03351, EC 2.7.7.38). Catalysed by 3-deoxy-manno-octulosonate cytidylyltransferase (CMP-KDO synthetase): Fbal_2499.

[Reaction sequence 40]
1. Tetrahydrofolate <=> 5,10-Methylenetetrahydrofolate. 5,10-Methylenetetrahydrofolate + Glycine + H2O <=> Tetrahydrofolate + L-Serine (R00945, EC 2.1.2.1). Catalysed by glycine hydroxymethyltransferase: Fbal_0829.

This pathway is Metabolic pathways - Ferrimonas balearica.
KEGG pathway fbl01100
